# Galactose metabolism - Bacillus amyloliquefaciens LFB112
KEGG pathway bamf00052
Organism: Bacillus amyloliquefaciens LFB112 (Prokaryotes > Bacteria > Bacilli > Bacillus)
Derived from the reference map by orthology, which does not show that the pathway is active here.
Class: Metabolism > Carbohydrate metabolism

Galactose degradation, Leloir pathway, galactose => alpha-D-glucose-1P (module M00632, complete in this genome)
1. D-Galactose <=> alpha-D-Galactose (R10619, EC 5.1.3.3). Catalysed by aldose 1-epimerase: U722_09770.
2. alpha-D-Galactose => alpha-D-Galactose 1-phosphate. ATP + alpha-D-Galactose <=> ADP + alpha-D-Galactose 1-phosphate (R01092, EC 2.7.1.6). Catalysed by galactokinase: U722_06310.
3. alpha-D-Galactose 1-phosphate + UDP-glucose <=> UDP-alpha-D-galactose + D-Glucose 1-phosphate. UDP-glucose + alpha-D-Galactose 1-phosphate <=> D-Glucose 1-phosphate + UDP-alpha-D-galactose (R00955, EC 2.7.7.12). Catalysed by UDPglucose--hexose-1-phosphate uridylyltransferase: U722_06300, U722_18885.
4. UDP-alpha-D-galactose <=> UDP-glucose. UDP-glucose <=> UDP-alpha-D-galactose (R00291, EC 5.1.3.2). Catalysed by UDP-glucose 4-epimerase: U722_06305, U722_19205.

Further reactions
D-Tagatose 6-phosphate <=> D-Tagatose 1,6-bisphosphate. D-Tagatose 6-phosphate + ATP <=> D-Tagatose 1,6-bisphosphate + ADP (R03236, EC 2.7.1.11). Catalysed by 6-phosphofructokinase 1: U722_14225.
D-Tagatose 6-phosphate <=> D-Tagatose 1,6-bisphosphate. CTP + D-Tagatose 6-phosphate <=> CDP + D-Tagatose 1,6-bisphosphate (R03237, EC 2.7.1.11). Catalysed by 6-phosphofructokinase 1: U722_14225.
D-Tagatose 6-phosphate <=> D-Tagatose 1,6-bisphosphate. UTP + D-Tagatose 6-phosphate <=> UDP + D-Tagatose 1,6-bisphosphate (R03238, EC 2.7.1.11). Catalysed by 6-phosphofructokinase 1: U722_14225.
D-Tagatose 6-phosphate <=> D-Tagatose 1,6-bisphosphate. ITP + D-Tagatose 6-phosphate <=> IDP + D-Tagatose 1,6-bisphosphate (R03239, EC 2.7.1.11). Catalysed by 6-phosphofructokinase 1: U722_14225.
D-Galactose <=> D-Tagatose (R13545, EC 5.3.1.4). Catalysed by L-arabinose isomerase: U722_14020.
alpha-D-Glucose <=> alpha-D-Glucose 6-phosphate. ATP + alpha-D-Glucose <=> ADP + alpha-D-Glucose 6-phosphate (R01786, EC 2.7.1.2). Catalysed by glucokinase: U722_12605.
Lactose => Lactose 6'-phosphate. Protein N(pi)-phospho-L-histidine + Lactose <=> Protein histidine + Lactose 6'-phosphate (R04393, EC 2.7.1.207). Catalysed by lactose PTS system EIIA component: U722_06320; lactose PTS system EIICB component: U722_06315.
Lactose 6'-phosphate => D-Galactose 6-phosphate. Lactose 6'-phosphate + H2O <=> beta-D-Glucose + D-Galactose 6-phosphate (R03256, EC 3.2.1.85). Catalysed by 6-phospho-beta-galactosidase: U722_06325.
alpha-D-Galactosyl-(1->3)-1D-myo-inositol <=> D-Galactose + myo-Inositol. alpha-D-Galactosyl-(1->3)-1D-myo-inositol + H2O <=> myo-Inositol + D-Galactose (R01194, EC 3.2.1.22). Catalysed by alpha-galactosidase: U722_14715.
Raffinose => Sucrose. Raffinose + H2O <=> D-Galactose + Sucrose (R01103, EC 3.2.1.22). Catalysed by alpha-galactosidase: U722_14715.
Sucrose => D-Glucose + D-Fructose. Sucrose + H2O <=> D-Fructose + D-Glucose (R00801, EC 3.2.1.10, 3.2.1.20, 3.2.1.26). Catalysed by oligo-1,6-glucosidase: U722_01600; alpha-glucosidase: U722_15290; beta-fructofuranosidase: U722_17070, U722_18810.
Raffinose => Melibiose. Raffinose + H2O <=> Melibiose + D-Fructose (R02410, EC 3.2.1.26). Catalysed by beta-fructofuranosidase: U722_17070, U722_18810.
Melibiose => D-Galactose + D-Glucose. Melibiose + H2O <=> D-Galactose + D-Glucose (R01101, EC 3.2.1.22). Catalysed by alpha-galactosidase: U722_14715.
Stachyose => D-Galactose + Raffinose. Stachyose + H2O <=> Raffinose + D-Galactose (R03634, EC 3.2.1.22). Catalysed by alpha-galactosidase: U722_14715.
Stachyose => D-Gal alpha 1->6D-Gal alpha 1->6D-Glucose. Stachyose + H2O <=> D-Gal alpha 1->6D-Gal alpha 1->6D-Glucose + D-Fructose (R03635, EC 3.2.1.26). Catalysed by beta-fructofuranosidase: U722_17070, U722_18810.
D-Gal alpha 1->6D-Gal alpha 1->6D-Glucose => Melibiose + D-Galactose. D-Gal alpha 1->6D-Gal alpha 1->6D-Glucose + H2O <=> D-Galactose + Melibiose (R05549, EC 3.2.1.22). Catalysed by alpha-galactosidase: U722_14715.
D-Glucose 1-phosphate <=> UDP-glucose. UTP + D-Glucose 1-phosphate <=> Diphosphate + UDP-glucose (R00289, EC 2.7.7.9). Catalysed by UTP--glucose-1-phosphate uridylyltransferase: U722_09685, U722_17600.
D-Glucose 1-phosphate <=> alpha-D-Glucose 6-phosphate (R00959, EC 5.4.2.2). Catalysed by phosphoglucomutase: U722_04825.
3-beta-D-Galactosyl-sn-glycerol <=> Glycerol + D-Galactose. 3-beta-D-Galactosyl-sn-glycerol + H2O <=> D-Galactose + Glycerol (R01104, EC 3.2.1.22). Catalysed by alpha-galactosidase: U722_14715.
Epimelibiose <=> D-Mannose + D-Galactose. Epimelibiose + H2O <=> D-Mannose + D-Galactose (R01329, EC 3.2.1.22). Catalysed by alpha-galactosidase: U722_14715.
Melibiitol <=> D-Sorbitol + D-Galactose. Melibiitol + H2O <=> D-Sorbitol + D-Galactose (R02926, EC 3.2.1.22). Catalysed by alpha-galactosidase: U722_14715.

Modules complete in this genome
Galactose degradation, Leloir pathway, galactose => alpha-D-glucose-1P (M00632)
UDP-Gal biosynthesis, Gal => UDP-Gal (M00554)
